Lactobacillus gasseri SJ-9E-US (Tjmoutinho/Lactobacillus): Purine metabolism
Organism: Lactobacillus gasseri
41 reactions and 29 genes.
The model file names no subsystems; reactions are grouped by the subsystem or pathway that their identifiers have in BiGG, VMH, KEGG or MetaCyc, so a group may be only a fragment of its pathway.

1. ATP phosphohydrolase (protein-secreting), EC 3.6.1.15, 3.6.1.3, 3.6.1.5
   H2O + ATP => ADP + Phosphate + H+  (cytosol)
   Genes: 575603_._3_._peg_._1579

2. guanosine-3',5'-bis(diphosphate) 3'-diphosphohydrolase, EC 3.1.7.2
   H2O + Guanosine 3',5'-bis(diphosphate) => PPi + GDP  (cytosol)
   Genes: 575603_._3_._peg_._275

3. ATP:AMP phosphotransferase, EC 2.7.4.3
   ATP + AMP + H+ <=> 2 ADP  (cytosol)
   Genes: 575603_._3_._peg_._1074

4. 2'-Deoxyguanosine 5'-triphosphate:oxydized-thioredoxin 2'-oxidoreductase, EC 1.17.4.2
   GTP + trdrd => H2O + dGTP + trdox  (cytosol)
   Genes: 575603_._3_._peg_._1243

5. Adenosine 5'-monophosphate phosphohydrolase, EC 3.1.3.5
   H2O + AMP => Phosphate + Adenosine  (cytosol)
   Genes: 575603_._3_._peg_._489

6. Adenosine ribohydrolase, EC 3.2.2.1, 3.2.2.7, 3.2.2.8
   H2O + Adenosine <=> D-Ribose + Adenine  (cytosol)
   Genes: 575603_._3_._peg_._288

7. Xanthosine ribohydrolase, EC 3.2.2.1, 3.2.2.8
   H2O + Xanthosine <=> D-Ribose + XAN  (cytosol)
   Genes: 575603_._3_._peg_._288

8. Inosine ribohydrolase, EC 3.2.2.1, 3.2.2.2, 3.2.2.8
   H2O + Inosine <=> D-Ribose + HYXN  (cytosol)
   Genes: 575603_._3_._peg_._288

9. Guanosine ribohydrolase, EC 3.2.2.1, 3.2.2.8
   H2O + Guanosine <=> D-Ribose + Guanine  (cytosol)
   Genes: 575603_._3_._peg_._288

10. GMP:diphosphate 5-phospho-alpha-D-ribosyltransferase, EC 2.4.2.22, 2.4.2.7, 2.4.2.8
   PRPP + Guanine => PPi + H+ + GMP  (cytosol)
   Genes: 575603_._3_._peg_._112 or 575603_._3_._peg_._16

11. inosine-5'-phosphate:NADP+ oxidoreductase (aminating), EC 1.6.6.8, 1.7.1.7
   NADP + NH3 + IMP <=> NADPH + 2 H+ + GMP  (cytosol)
   Genes: 575603_._3_._peg_._998

12. Guanosine 5'-monophosphate phosphohydrolase, EC 3.1.3.5
   H2O + GMP => Phosphate + Guanosine  (cytosol)
   Genes: 575603_._3_._peg_._489

13. ATP:GMP phosphotransferase, EC 2.7.4.8
   ATP + H+ + GMP <=> ADP + GDP  (cytosol)
   Genes: 575603_._3_._peg_._178 or 575603_._3_._peg_._178

14. Guanine aminohydrolase, EC 3.5.4.3
   H2O + H+ + Guanine => NH3 + XAN  (cytosol)
   Genes: 575603_._3_._peg_._826

15. XMP:pyrophosphate phosphoribosyltransferase, EC 2.4.2.22, 2.4.2.8
   PRPP + XAN => PPi + H+ + XMP  (cytosol)
   Genes: (575603_._3_._peg_._112 or 575603_._3_._peg_._16) or 575603_._3_._peg_._1154

16. Xanthosine 5'-phosphate phosphohydrolase, EC 3.1.3.5
   H2O + XMP => Phosphate + Xanthosine  (cytosol)
   Genes: 575603_._3_._peg_._489

17. IMP:NAD+ oxidoreductase, EC 1.1.1.205
   H2O + NAD + IMP <=> NADH + H+ + XMP  (cytosol)
   Genes: 575603_._3_._peg_._1341

18. IMP:diphosphate phospho-D-ribosyltransferase, EC 2.4.2.8
   PRPP + HYXN => PPi + H+ + IMP  (cytosol)
   Genes: 575603_._3_._peg_._112 or 575603_._3_._peg_._16

19. IMP:L-aspartate ligase (GDP-forming), EC 6.3.4.4
   GTP + L-Aspartate + IMP => Phosphate + GDP + 2 H+ + Adenylosuccinate  (cytosol)
   Genes: 575603_._3_._peg_._997

20. N6-(1,2-dicarboxyethyl)AMP AMP-lyase (fumarate-forming), EC 4.3.2.2
   Adenylosuccinate <=> AMP + Fumarate  (cytosol)
   Genes: 575603_._3_._peg_._996 or 575603_._3_._peg_._996

21. 1-(5'-Phosphoribosyl)-5-amino-4-(N-succinocarboxamide)-imidazole AMP-lyase, EC 4.3.2.2
   SAICAR <=> H+ + Fumarate + AICAR  (cytosol)
   Genes: 575603_._3_._peg_._996 or 575603_._3_._peg_._996

22. Inosine 5'-monophosphate phosphohydrolase, EC 3.1.3.5, 3.1.3.99
   H2O + IMP => Phosphate + Inosine  (cytosol)
   Genes: 575603_._3_._peg_._489

23. AMP:diphosphate phospho-D-ribosyltransferase, EC 2.4.2.7, 2.4.2.8
   PRPP + Adenine => PPi + AMP + H+  (cytosol)
   Genes: 575603_._3_._peg_._247

24. ATP:adenosine 5'-phosphotransferase, EC 2.7.1.20, 2.7.1.74
   ATP + Adenosine <=> ADP + AMP + H+  (cytosol)
   Genes: 575603_._3_._peg_._839

25. Adenosine aminohydrolase, EC 3.5.4.4
   H2O + H+ + Adenosine => NH3 + Inosine  (cytosol)
   Genes: 575603_._3_._peg_._826

26. ADPribose ribophosphohydrolase, EC 3.6.1.-, 3.6.1.13, 3.6.1.21
   H2O + ADPribose => AMP + 2 H+ + ribose-5-phosphate  (cytosol)
   Genes: 575603_._3_._peg_._362 or 575603_._3_._peg_._617

27. 2'-Deoxyadenosine 5'-diphosphate:oxidized-thioredoxin 2'-oxidoreductase, EC 1.17.4.1
   ADP + trdrd => H2O + dADP + trdox  (cytosol)
   Genes: (575603_._3_._peg_._1554 or 575603_._3_._peg_._1639) and 575603_._3_._peg_._1638 and 575603_._3_._peg_._1640

28. ATP:dAMP phosphotransferase, EC 2.7.4.11, 2.7.4.3
   ATP + H+ + dAMP <=> ADP + dADP  (cytosol)
   Genes: 575603_._3_._peg_._1074

29. ATP:GTP 3'-diphosphotransferase, EC 2.7.6.5
   ATP + GTP <=> AMP + 2 H+ + Guanosine 5'-triphosphate,3'-diphosphate  (cytosol)
   Genes: 575603_._3_._peg_._275 or (575603_._3_._peg_._131 or 575603_._3_._peg_._774)

30. 2',3'-Cyclic AMP 3'-nucleotidohydrolase, EC 3.1.4.16
   H2O + 2',3'-Cyclic AMP => H+ + 3'-AMP  (cytosol)
   Genes: 575603_._3_._peg_._296

31. 2',3'-Cyclic GMP 3'-nucleotidohydrolase, EC 3.1.4.16
   H2O + 2',3'-Cyclic GMP => H+ + Gp  (cytosol)
   Genes: 575603_._3_._peg_._296

32. 2'-Deoxyguanosine 5'-diphosphate:oxidized-thioredoxin 2'-oxidoreductase, EC 1.17.4.1
   GDP + trdrd => H2O + dGDP + trdox  (cytosol)
   Genes: (575603_._3_._peg_._1554 or 575603_._3_._peg_._1639) and 575603_._3_._peg_._1638 and 575603_._3_._peg_._1640

33. ATP:(d)GMP phosphotransferase, EC 2.7.4.12, 2.7.4.8
   ATP + H+ + dGMP <=> ADP + dGDP  (cytosol)
   Genes: 575603_._3_._peg_._178 or 575603_._3_._peg_._178

34. 5-Hydroxyisourate amidohydrolase, EC 3.5.2.17
   H2O + 5-Hydroxyisourate => H+ + 5-Hydroxy-2-oxo-4-ureido-2,5-dihydro-1H-imidazole-5-carboxylate  (cytosol)
   Genes: 575603_._3_._peg_._511

35. rxn04457
   5-Hydroxy-2-oxo-4-ureido-2,5-dihydro-1H-imidazole-5-carboxylate => CO2 + (R)-Allantoin  (cytosol)

36. 2'-Deoxyadenosine 5'-triphosphate:oxydized-thioredoxin 2'-oxidoreductase, EC 1.17.4.2
   ATP + trdrd => H2O + dATP + trdox  (cytosol)
   Genes: 575603_._3_._peg_._1243

37. 2'-Deoxyguanosine 5'-monophosphate phosphohydrolase, EC 3.1.3.5
   H2O + dGMP => Phosphate + Deoxyguanosine  (cytosol)
   Genes: 575603_._3_._peg_._489

38. ATP:deoxyguanosine 5'-phosphotransferase, EC 2.7.1.113
   ATP + Deoxyguanosine <=> ADP + H+ + dGMP  (cytosol)
   Genes: ((575603_._3_._peg_._1414 or 575603_._3_._peg_._1415) and (575603_._3_._peg_._1414 or 575603_._3_._peg_._1415)) or (575603_._3_._peg_._1414 or 575603_._3_._peg_._1415)

39. ATP:deoxyadenosine 5'-phosphotransferase, EC 2.7.1.76
   ATP + Deoxyadenosine <=> ADP + H+ + dAMP  (cytosol)
   Genes: (575603_._3_._peg_._1414 or 575603_._3_._peg_._1415) and (575603_._3_._peg_._1414 or 575603_._3_._peg_._1415)

40. 2'-Deoxyadenosine 5'-monophosphate phosphohydrolase, EC 3.1.3.5
   H2O + dAMP => Phosphate + Deoxyadenosine  (cytosol)
   Genes: 575603_._3_._peg_._489

41. Deoxyadenosine aminohydrolase, EC 3.5.4.4
   H2O + H+ + Deoxyadenosine => NH3 + Deoxyinosine  (cytosol)
   Genes: 575603_._3_._peg_._826

Genes: 575603_._3_._peg_._112, 575603_._3_._peg_._16, 575603_._3_._peg_._1579, 575603_._3_._peg_._996, 575603_._3_._peg_._275, 575603_._3_._peg_._998, 575603_._3_._peg_._1074, 575603_._3_._peg_._489, 575603_._3_._peg_._1243, 575603_._3_._peg_._1414, 575603_._3_._peg_._1415, 575603_._3_._peg_._288, 575603_._3_._peg_._247, 575603_._3_._peg_._997, 575603_._3_._peg_._178, 575603_._3_._peg_._1154, 575603_._3_._peg_._362, 575603_._3_._peg_._617, 575603_._3_._peg_._1554, 575603_._3_._peg_._1639, 575603_._3_._peg_._1638, 575603_._3_._peg_._1640, 575603_._3_._peg_._131, 575603_._3_._peg_._774, 575603_._3_._peg_._296, 575603_._3_._peg_._1341, 575603_._3_._peg_._839, 575603_._3_._peg_._511, 575603_._3_._peg_._826